Organism: Homo sapiens
Category: Metabolite Pathway / Metabolic

## Description
A triglyceride (TG, triacylglycerol, TAG, or triacylglyceride) is an ester derived from glycerol and three fatty acids. Triglycerides are the main constituents of body fat in humans and other animals, as well as vegetable fat. They are also present in the blood to enable the bidirectional transference of adipose fat and blood glucose from the liver, and are a major component of human skin oils. (Wikipedia) De novo biosynthesis of triglycerides is also known as the phosphatidic acid pathway, and it is mainly associated with the liver and adipose tissue. All membrane-localized enzymes are coloured dark green in the image. First, dihydroxyacetone phosphate (or glycerone phosphate) from glycolysis is used by the cytosolic enzyme glycerol-3-phosphate dehydrogenase [NAD(+)] to synthesize sn-glycerol 3-phosphate. Second, the mitochondrial outer membrane enzyme glycerol-3-phosphate acyltransferase esterifies an acyl-group to the sn-1 position of sn-glycerol 3-phosphate to form 1-acyl-sn-glycerol 3-phosphate (lysophosphatidic acid or LPA). The next three steps are localized to the endoplasmic reticulum membrane. The enzyme 1-acyl-sn-glycerol-3-phosphate acyltransferase converts LPA into phosphatidic acid (1,2-diacyl-sn-glycerol 3-phosphate) by esterifying an acyl-group to the sn-2 position of the glycerol backbone. Next, magnesium-dependent phosphatidate phosphatase catalyzes the conversion of phosphatidic acid into diacylglycerol. Last, the enzyme diacylglycerol O-acyltransferase synthesizes triacylglycerol from diacylglycerol and a fatty acyl-CoA.

## Reactions
1. NADH + Dihydroxyacetone phosphate + Hydrogen Ion => NAD + Glycerol 3-phosphate; enzyme: Glycerol-3-phosphate dehydrogenase [NAD(+)], cytoplasmic (GPD1)
2. gamma-Linolenoyl-CoA + Glycerol 3-phosphate => Coenzyme A + LPA(18:3(6Z,9Z,12Z)/0:0); enzyme: Glycerol-3-phosphate acyltransferase 1, mitochondrial (GPAM)
3. LPA(18:3(6Z,9Z,12Z)/0:0) + Meadoyl-CoA => Coenzyme A + PA(18:3(6Z,9Z,12Z)/20:3(5Z,8Z,11Z)); enzyme: 1-acyl-sn-glycerol-3-phosphate acyltransferase alpha (AGPAT1)
4. Water + PA(18:3(6Z,9Z,12Z)/20:3(5Z,8Z,11Z)) => DG(18:3(6Z,9Z,12Z)/20:3(5Z,8Z,11Z)/0:0) + Phosphate; enzyme: Phosphatidate phosphatase LPIN1 (LPIN1)
5. DG(18:3(6Z,9Z,12Z)/20:3(5Z,8Z,11Z)/0:0) + Eicosatetraenoyl-CoA => Coenzyme A + TG(18:3(6Z,9Z,12Z)/20:3(5Z,8Z,11Z)/20:4(8Z,11Z,14Z,17Z)); enzyme: Diacylglycerol O-acyltransferase 1 (DGAT1)

## Linked pathways
Glycolysis via Dihydroxyacetone phosphate

## Proteins
Glycerol-3-phosphate acyltransferase 1, mitochondrial (GPAM, Q9HCL2); Glycerol-3-phosphate dehydrogenase [NAD(+)], cytoplasmic (GPD1, P21695); 1-acyl-sn-glycerol-3-phosphate acyltransferase alpha (AGPAT1, Q99943); Diacylglycerol O-acyltransferase 1 (DGAT1, O75907); Phosphatidate phosphatase LPIN1 (LPIN1, Q14693)

## Metabolites
Coenzyme A; DG(18:3(6Z,9Z,12Z)/20:3(5Z,8Z,11Z)/0:0); Dihydroxyacetone phosphate; Eicosatetraenoyl-CoA; Glycerol 3-phosphate; Hydrogen Ion; LPA(18:3(6Z,9Z,12Z)/0:0); Meadoyl-CoA; NAD; NADH; PA(18:3(6Z,9Z,12Z)/20:3(5Z,8Z,11Z)); Phosphate; TG(18:3(6Z,9Z,12Z)/20:3(5Z,8Z,11Z)/20:4(8Z,11Z,14Z,17Z)); Water; gamma-Linolenoyl-CoA

## References
PMID 18238778, PMID 21873652, PMID 16214399, PMID 8944226, PMID 24549054, PMID 7772607, PMID 14702039, PMID 17974005

Pathway: De Novo Triacylglycerol Biosynthesis TG(18:3(6Z,9Z,12Z)/20:3(5Z,8Z,11Z)/20:4(8Z,11Z,14Z,17Z)) (SMP0024563, PW025438)